Ascorbate and aldarate metabolism in Roseobacter denitrificans (strain ATCC 33942 / OCh 114)
Subsystem of Path2Models BMID000000141474, a genome-scale metabolic model of Roseobacter denitrificans (strain ATCC 33942 / OCh 114). It holds 7 reactions and 15 genes.
The model assigns no subsystems; reactions are grouped by the KEGG pathway of their KEGG reaction, so a group may be only a fragment of its pathway. Arrows are two-way because the pipeline did not curate directions.

reaction | equation | compartment | EC | gene rule | PMID
2,5-dioxopentanoate:NADP+ 5-oxidoreductase | H2O + NADP(+) + 2,5-dioxopentanoate ⇌ 2 H(+) + 2-oxoglutarate + NADPH | intracellular | 1.2.1.-, 1.2.1.26, 1.2.1.3 | RD1_0633 or RD1_0660 or RD1_0840 | -
L-Gulono-1,4-lactone lactonohydrolase | H2O + L-gulono-1,4-lactone ⇌ H(+) + L-gulonate | intracellular | 3.1.1.17, 3.1.1.25 | RD1_0868 or RD1_3716 or MetaCyc_GJIZ_809_MONOMER or MetaCyc_GJIZ_3504_MONOMER | -
5-Dehydro-4-deoxy-D-glucarate tartronate-semialdehyde-lyase | pyruvate + 2-hydroxy-3-oxopropanoate ⇌ 5-dehydro-4-deoxy-D-glucarate(2-) | intracellular | 4.1.2.20 | MetaCyc_GJIZ_288_MONOMER | -
galactarate hydro-lyase (5-dehydro-4-deoxy-D-glucarate-forming) | H2O + 5-dehydro-4-deoxy-D-glucarate(2-) ⇌ D-galactarate | intracellular | 4.2.1.42 | RD1_0675 or MetaCyc_GJIZ_633_MONOMER | -
UDP-glucose:NAD+ 6-oxidoreductase | H2O + UDP-D-glucose(2-) + 2 NAD(+) ⇌ 3 H(+) + 2 NADH(2-) + UDP-alpha-D-glucuronate(3-) | intracellular | 1.1.1.22 | RD1_B0057 or MetaCyc_GJIZ_1405_MONOMER or MetaCyc_GJIZ_4169_MONOMER | -
L-galactose:NAD+ 1-oxidoreductase | H(+) + NADH(2-) + L-galactono-1,4-lactone ⇌ L-galactopyranose + NAD(+) | intracellular | 1.1.1.122, 1.1.1.316 | RD1_0506 or RD1_3762 | -
D-Glucuronolactone:NAD+ oxidoreductase | 3 H(+) + NADH(2-) + D-glucarate ⇌ D-glucurono-6,3-lactone + 2 H2O + NAD(+) | intracellular | 1.2.1.3 | RD1_0633 or RD1_0660 or RD1_0840 | -

Genes: RD1_B0057, MetaCyc_GJIZ_1405_MONOMER, MetaCyc_GJIZ_4169_MONOMER, RD1_0633, RD1_0660, RD1_0840, RD1_0506, RD1_3762, RD1_0675, MetaCyc_GJIZ_633_MONOMER, RD1_0868, RD1_3716, MetaCyc_GJIZ_809_MONOMER, MetaCyc_GJIZ_3504_MONOMER, MetaCyc_GJIZ_288_MONOMER